Streptomycin biosynthesis in Faecalibacterium prausnitzii
Subsystem of Faecalibacterium_prausnitzii_SL3_3_fna_assembly_RAST_fbamodel_SEED_model (hzauzqy/Exogenous-Nutrients), a genome-scale metabolic model of Faecalibacterium prausnitzii. It holds 5 reactions and 7 genes.
The model file names no subsystems; reactions are grouped by the subsystem or pathway that their identifiers have in BiGG, VMH, KEGG or MetaCyc, so a group may be only a fragment of its pathway.

reaction | equation | compartment | EC | gene rule | PMID
ATP:D-glucose 6-phosphotransferase | ATP + D-Glucose <=> H+ + ADP + D-glucose-6-phosphate | cytosol_0 | 2.7.1.1, 2.7.1.2 | COBRAProtein107 [Faecalibacterium_prausnitzii_SL3_3.fna_assembly.RAST.CDS.1398] or COBRAProtein108 [Faecalibacterium_prausnitzii_SL3_3.fna_assembly.RAST.CDS.1994] | -
dTTP:alpha-D-glucose-1-phosphate thymidylyltransferase | Glucose-1-phosphate + TTP => PPi + dTDPglucose | cytosol_0 | 2.7.7.24 | COBRAProtein320 [Faecalibacterium_prausnitzii_SL3_3.fna_assembly.RAST.CDS.293] | -
dTDPglucose 4,6-hydro-lyase | dTDPglucose => H2O + dTDP-4-oxo-6-deoxy-D-glucose | cytosol_0 | 4.2.1.46 | COBRAProtein280 [Faecalibacterium_prausnitzii_SL3_3.fna_assembly.RAST.CDS.296] | -
dTDP-4-dehydro-6-deoxy-D-glucose 3,5-epimerase | dTDP-4-oxo-6-deoxy-D-glucose <=> dTDP-4-oxo-L-rhamnose | cytosol_0 | 5.1.3.13 | COBRAProtein137 [Faecalibacterium_prausnitzii_SL3_3.fna_assembly.RAST.CDS.1373] | -
dTDP-6-deoxy-L-mannose:NADP+ 4-oxidoreductase | NADP + dTDP-rhamnose <=> H+ + NADPH + dTDP-4-oxo-L-rhamnose | cytosol_0 | 1.1.1.133 | COBRAProtein466 [Faecalibacterium_prausnitzii_SL3_3.fna_assembly.RAST.CDS.294] or COBRAProtein467 [Faecalibacterium_prausnitzii_SL3_3.fna_assembly.RAST.CDS.3309] | -